One subsystem of bg11-EX_photon_e:127.48-EX_fe2_e:6.61eminus05-EX_fe3_e:6.02eminus05-wt_24h_30Context_Model (extrevaro/e-merlin), a genome-scale metabolic model of an organism or community that the file does not name: 23 reactions and 32 genes.
The model file names no subsystems; reactions are grouped by the subsystem or pathway that their identifiers have in BiGG, VMH, KEGG or MetaCyc, so a group may be only a fragment of its pathway.

1. Alcohol dehydrogenase (ethanol, NADP), EC 1.1.1.1, 1.1.1.184, 1.1.1.2
   NADP+ + Ethanol ⇌ H+ + NADPH + Acetaldehyde  (cytosol)
   Genes: SGL_RS11340

2. Enolase, EC 4.2.1.11
   D-Glycerate 2-phosphate ⇌ H2O + Phosphoenolpyruvate  (cytosol)
   Genes: SGL_RS17675

3. Pyruvate kinase, EC 2.7.1.40
   ADP C10H12N5O10P2 + H+ + Phosphoenolpyruvate → ATP C10H12N5O13P3 + Pyruvate  (cytosol)
   Genes: SGL_RS07035 or SGL_RS15640

4. Pyruvate-ferredoxin oxidoreductase, EC 1.2.7.1, 1.2.7.11
   CoA + Pyruvate + 2 Oxidized ferredoxin → H+ + CO2 + Acetyl-CoA + 2 Reduced ferredoxin  (cytosol)
   Genes: SGL_RS16420

5. Phosphoenolpyruvate synthase, EC 2.7.9.2
   H2O + ATP C10H12N5O13P3 + Pyruvate → 2 H+ + Phosphate + AMP C10H12N5O7P + Phosphoenolpyruvate  (cytosol)
   Genes: SGL_RS15890

6. Pyruvate dehydrogenase, EC 1.2.1, 1.2.1.51, 1.2.4.1
   NAD+ + CoA + Pyruvate → NADH + CO2 + Acetyl-CoA  (cytosol)
   Genes: SGL_RS02780 or SGL_RS12465 or (SGL_RS06345 and SGL_RS12345)

7. Phosphoglycerate mutase, EC 5.4.2.1, 5.4.2.11, 5.4.2.12
   D-Glycerate 2-phosphate ⇌ 3-Phospho-D-glycerate  (cytosol)
   Genes: SGL_RS02245 or SGL_RS06605 or SGL_RS12450 or SGL_RS14390

8. Phosphoglycerate kinase, EC 2.7.2.3
   ATP C10H12N5O13P3 + 3-Phospho-D-glycerate ⇌ ADP C10H12N5O10P2 + 3-Phospho-D-glyceroyl phosphate  (cytosol)
   Genes: SGL_RS11980

9. Glyceraldehyde-3-phosphate dehydrogenase (NAD(P)+) (phosphorylating), EC 1.2.1.13, 1.2.1.59
   H+ + NADPH + 3-Phospho-D-glyceroyl phosphate → NADP+ + Phosphate + Glyceraldehyde 3-phosphate  (cytosol)
   Genes: SGL_RS17045

10. Fructose-bisphosphate aldolase, EC 4.1.2.13
   D-Fructose 1,6-bisphosphate ⇌ Glyceraldehyde 3-phosphate + Dihydroxyacetone phosphate  (cytosol)
   Genes: SGL_RS11345 or SGL_RS13385

11. Triose-phosphate isomerase, EC 5.3.1.1
   Dihydroxyacetone phosphate ⇌ Glyceraldehyde 3-phosphate  (cytosol)
   Genes: SGL_RS13180

12. Diphosphoglyceromutase, EC 5.4.2.4
   3-Phospho-D-glyceroyl phosphate ⇌ H+ + 2 3 Disphospho D glycerate C3H3O10P2  (cytosol)
   Genes: SGL_RS12450

13. Hexokinase (D-glucose:ATP), EC 2.7.1.1, 2.7.1.2
   ATP C10H12N5O13P3 + D-Glucose → ADP C10H12N5O10P2 + D-Glucose 6-phosphate + H+  (cytosol)
   Genes: SGL_RS12595 or SGL_RS15590

14. Glucose-6-phosphate isomerase, EC 5.3.1.9
   D-Glucose 6-phosphate ⇌ D-Fructose 6-phosphate  (cytosol)
   Genes: SGL_RS10125

15. Phosphofructokinase, EC 2.7.1.11
   ATP C10H12N5O13P3 + D-Fructose 6-phosphate → ADP C10H12N5O10P2 + H+ + D-Fructose 1,6-bisphosphate  (cytosol)
   Genes: SGL_RS03255 or SGL_RS16400

16. Fructose-bisphosphatase, EC 3.1.3.11
   H2O + D-Fructose 1,6-bisphosphate → Phosphate + D-Fructose 6-phosphate  (cytosol)
   Genes: SGL_RS09170 or SGL_RS11420

17. Glucose 6 phosphate isomerase, EC 5.3.1.9
   Beta D glucose 6 phosphate C6H11O9P ⇌ D-Fructose 6-phosphate  (cytosol)
   Genes: SGL_RS10125

18. Glucokinase
   ATP C10H12N5O13P3 + D-Glucose → ADP C10H12N5O10P2 + H+ + Beta D glucose 6 phosphate C6H11O9P  (cytosol)
   Genes: SGL_RS15590

19. Glycogen phosphorylase, EC 2.4.1.1
   Phosphate + Branching glycogen → D-Glucose 1-phosphate  (cytosol)
   Genes: SGL_RS06895 or SGL_RS07100

20. Glucose-1-phosphate adenylyltransferase, EC 2.7.7.27
   ATP C10H12N5O13P3 + H+ + D-Glucose 1-phosphate → Diphosphate + ADPglucose C16H23N5O15P2  (cytosol)
   Genes: SGL_RS18090

21. Glycogen synthase (ADPGlc), EC 2.4.1.21
   ADPglucose C16H23N5O15P2 → ADP C10H12N5O10P2 + H+ + Glycogen C6H10O5  (cytosol)
   Genes: SGL_RS02105 or SGL_RS12525

22. 1,4-alpha-glucan branching enzyme (glycogen -> bglycogen), EC 2.4.1.18
   Glycogen C6H10O5 → Branching glycogen  (cytosol)
   Genes: SGL_RS12820

23. Glycogen phosphorylase
   Phosphate + Glycogen C6H10O5 → D-Glucose 1-phosphate  (cytosol)
   Genes: SGL_RS06895 or SGL_RS07100

Genes: SGL_RS11340, SGL_RS17675, SGL_RS11345, SGL_RS13385, SGL_RS09170, SGL_RS11420, SGL_RS17045, SGL_RS06895, SGL_RS07100, SGL_RS12820, SGL_RS18090, SGL_RS02105, SGL_RS12525, SGL_RS12450, SGL_RS16420, SGL_RS03255, SGL_RS16400, SGL_RS02245, SGL_RS06605, SGL_RS14390, SGL_RS07035, SGL_RS15640, SGL_RS10125, SGL_RS11980, SGL_RS13180, SGL_RS15890, SGL_RS12595, SGL_RS15590, SGL_RS02780, SGL_RS12465, SGL_RS06345, SGL_RS12345

Subsystem: Glycolysis / Gluconeogenesis